kegg_model (ArnaudBelcour/kegg2bipartitegraph): Metabolic pathways (part 16 of 22)
Organism: an organism or community that the file does not name
4848 reactions and 4733 genes.

- 4'-Apo-beta,psi-caroten-4'-al + NAD+ + H2O → Neurosporaxanthin + NADH + H+ in the cytosol. 4'-apo-beta,psi-carotenal:NAD+ oxidoreductase, encoded by K17819.
- Glutaconyl-1-CoA + H2O → 2-Hydroxyglutaryl-CoA in the cytosol. rxn02768, no gene assigned.
- Glutaconyl-1-CoA → Crotonoyl-CoA + CO2 in the cytosol. glutaconyl-1-CoA carboxy-lyase;, encoded by K01615 or K20509 or K23351 or K23352.
- 2-Polyprenyl-6-hydroxyphenol + S-Adenosyl-L-methionine → 2-Polyprenyl-6-methoxyphenol + S-Adenosyl-L-homocysteine in the cytosol. S-adenosyl-L-methionine:2-polyprenyl-6-hydroxyphenol 6-O-methyltransferase;, encoded by K00568.
- alpha-D-Ribose 1,2-cyclic phosphate 5-phosphate + H2O → D-Ribose 1,5-bisphosphate in the cytosol. 5-phospho-alpha-D-ribose 1,2-cyclic phosphate 2-phosphohydrolase (alpha-D-ribose 1,5-bisphosphate-forming), encoded by K06167.
- 2-[(2R,5Z)-2-Carboxy-4-methylthiazol-5(2H)-ylidene]ethyl phosphate → 2-(2-Carboxy-4-methylthiazol-5-yl)ethyl phosphate in the cytosol. 2-(2-carboxy-4-methylthiazol-5-yl)ethyl phosphate isomerase, encoded by K10810.
- Reduced FMN + NAD+ → FMN + NADH + H+ in the cytosol. FMNH2:NAD+ oxidoreductase, encoded by K00484 or K05368 or K13562 or K14631 or K19286 or K20146 or K22393 or K22394 or K23462 or K23470 or K28637.
- Dimethylallyl phosphate + Reduced FMN → Prenylated FMNH2 + Orthophosphate in the cytosol. dimethylallyl-phosphate:FMNH2 prenyltransferase, encoded by K03186.
- Ethylnitronate + Oxygen + Reduced FMN → Acetaldehyde + Nitrite + FMN + H2O in the cytosol. ethylnitronate:oxygen 2-oxidoreductase (nitrite-forming), encoded by K00459.
- Reduced FMN + Oxygen → Dimethylbenzimidazole + D-Erythrose 4-phosphate + H2O in the cytosol. R09083, encoded by K04719.
- Reduced FMN + NADP+ → FMN + NADPH + H+ in the cytosol. FMNH2:NADP+ oxidoreductase, encoded by K00299 or K13562 or K19285 or K19286.
- 3-(1-Carboxyvinyloxy)anthranilate → 3,4-Dihydro-2-methylene-3-oxo-2H-1,4-benzoxazine-5-carboxylate in the cytosol. R11362, encoded by K21176.
- 3,4-Dihydro-2-methylene-3-oxo-2H-1,4-benzoxazine-5-carboxylate → 3,4-Dihydro-7-hydroxy-2-methylene-3-oxo-2H-1,4-benzoxazine-5-carboxylate in the cytosol. R11363, encoded by K21177.
- 3,4-Dihydro-7-hydroxy-2-methylene-3-oxo-2H-1,4-benzoxazine-5-carboxylate → 3,4-Dihydro-7-methoxy-2-methylene-3-oxo-2H-1,4-benzoxazine-5-carboxylic acid in the cytosol. R11364, encoded by K21178.
- 3,4-Dihydro-7-methoxy-2-methylene-3-oxo-2H-1,4-benzoxazine-5-carboxylic acid → 3,4-Dihydro-7-methoxy-2-methylene-3-oxo-2H-1,4-benzoxazine-5-carbonyl-CoA in the cytosol. R11365, encoded by K21179.
- Cob(I)yrinate a,c diamide + ATP → Adenosyl cobyrinate a,c diamide + Triphosphate in the cytosol. ATP:cob(I)yrinic acid-a,c-diamide Cobeta-adenosyltransferase, encoded by K00798 or K19221.
- (Z)-3-Ureidoacrylate peracid + NADH + H+ → Ureidoacrylate + NAD+ + H2O in the cytosol. R09981, no gene assigned.
- Ureidoacrylate + H2O → Aminoacrylate + Carbamate in the cytosol. ureidoacrylate amidohydrolase, encoded by K09020.
- Aminoacrylate + H2O → 3-Oxopropanoate + Ammonia in the cytosol. R09983, encoded by K09023.
- (Z)-3-Ureidoacrylate peracid + H2O → (Z)-3-Peroxyaminoacrylate + Carbamate in the cytosol. (Z)-3-ureidoacrylate-peracid amidohydrolase, encoded by K09020.
- (Z)-3-Peroxyaminoacrylate → Aminoacrylate in the cytosol. R09982, encoded by K09021.
- ATP + D-Alanine + Poly(ribitol phosphate) → AMP + Diphosphate + O-D-Alanyl-poly(ribitol phosphate) in the cytosol. D-alanine:poly(ribitol phosphate) ligase (AMP-forming), encoded by K03367 or K14188.
- 2-Methyl-3-n-amyl-dihydropyrrole + FAD → 2-Methyl-3-n-amyl-pyrrole + FADH2 in the cytosol. 2-methyl-3-n-amyl-dihydropyrrole:amine oxidoreductase, encoded by K21779.
- 2-Hydroxyethanesulfonate → Acetaldehyde + Sulfite in the cytosol. isethionate sulfite-lyase, encoded by K25261 or K25262.
- D-Gluconic acid → 2-Dehydro-3-deoxy-D-gluconate + H2O in the cytosol. D-gluconate hydro-lyase (2-dehydro-3-deoxy-D-gluconate-forming), encoded by K05308.
- 2-Dehydro-3-deoxy-D-gluconate → D-Glyceraldehyde + Pyruvate in the cytosol. 2-dehydro-3-deoxy-D-gluconate D-glyceraldehyde-lyase (pyruvate-forming), encoded by K11395 or K18127.
- ATP + 2-Dehydro-3-deoxy-D-gluconate → ADP + 2-Dehydro-3-deoxy-6-phospho-D-gluconate in the cytosol. ATP:2-dehydro-3-deoxy-D-gluconate 6-phosphotransferase, encoded by K00874 or K18126 or K28886.
- 2-Dehydro-3-deoxy-D-gluconate + NAD+ → (4S)-4,6-Dihydroxy-2,5-dioxohexanoate + NADH + H+ in the cytosol. 2-dehydro-3-deoxy-D-gluconate:NAD+ 5-oxidoreductase, encoded by K00065.
- D-Gluconic acid + NADP+ → 2-Keto-D-gluconic acid + NADPH + H+ in the cytosol. D-gluconate:NADP+ 2-oxidoreductase, encoded by K00090 or K22229.
- gamma-Glutamyl-gamma-aminobutyraldehyde + NADP+ + H2O → 4-(L-gamma-Glutamylamino)butanoate + NADPH + H+ in the cytosol. 4-(gamma-L-glutamylamino)butanal:NADP+ oxidoreductase, encoded by K09472.
- 3'-Phosphoadenylyl sulfate + H2O → Sulfate + Adenosine 3',5'-bisphosphate in the cytosol. 3'-phosphoadenylyl-sulfate sulfohydrolase;, no gene assigned.
- Cholesterol + 3'-Phosphoadenylyl sulfate → Cholesterol sulfate + Adenosine 3',5'-bisphosphate in the cytosol. 3'-phosphoadenylyl-sulfate:cholesterol sulfotransferase, encoded by K01015.
- 3'-Phosphoadenylyl sulfate + Dehydroepiandrosterone → Adenosine 3',5'-bisphosphate + Dehydroepiandrosterone sulfate in the cytosol. 3'-phosphoadenylylsulfate:alcohol sulfotransferase, encoded by K01015.
- Dehydroepiandrosterone sulfate + H2O → Dehydroepiandrosterone + Sulfate in the cytosol. 3beta-hydroxyandrost-5-en-17-one 3-sulfate sulfohydrolase, encoded by K01131.
- Dehydroepiandrosterone + NAD+ → Androstenedione + NADH + H+ in the cytosol. 3beta-hydroxyandrost-5-en-17-one:NAD+ 3-oxidoreductase/delta5-delta-4 isomerase, encoded by K00070.
- Pregnenolone + 3'-Phosphoadenylyl sulfate → 3beta-Hydroxypregn-5-en-20-one sulfate + Adenosine 3',5'-bisphosphate in the cytosol. 3'-phosphoadenylyl-sulfate:pregnenolone sulfotransferase, encoded by K01015.
- 3'-Phosphoadenylyl sulfate + H2O → Adenylyl sulfate + Orthophosphate in the cytosol. 3'-phospho-5'-adenylyl sulfate 3'-phosphohydrolase, encoded by K01082 or K06881 or K15422 or K15759.
- 4-Amino-5-aminomethyl-2-methylpyrimidine + H2O → 4-Amino-5-hydroxymethyl-2-methylpyrimidine + Ammonia in the cytosol. 4-amino-5-aminomethyl-2-methylpyrimidine aminohydrolase, encoded by K00877 or K03707 or K20896 or K22911.
- ATP + Thiamine → AMP + Thiamin diphosphate in the cytosol. ATP:thiamine diphosphotransferase, encoded by K00949.
- Thiamine + Oxygen → Hydrogen peroxide + Thiamine aldehyde in the cytosol. thiamine:oxygen 5-oxidoreductase, no gene assigned.
- Thiamine aldehyde + Oxygen + H2O → Hydrogen peroxide + Thiamine acetic acid in the cytosol. thiamine-aldehyde:oxygen 5-oxidoreductase, no gene assigned.
- ATP + Thiamine → ADP + Thiamin monophosphate in the cytosol. ATP:thiamine phosphotransferase, encoded by K07251.
- Thiamine + Pyridine → Heteropyrithiamine + 5-(2-Hydroxyethyl)-4-methylthiazole in the cytosol. thiamin:beta 2-methyl-4-aminopyrimidine-5-methenyltransferase, encoded by K10811.
- ATP + Guanosine → ADP + GMP in the cytosol. ATP:guanosine 5'-phosphotransferase, encoded by K00892 or K22026.
- Guanosine + Orthophosphate → Guanine + alpha-D-Ribose 1-phosphate in the cytosol. guanosine:phosphate alpha-D-ribosyltransferase, encoded by K03783 or K03784 or K05810 or K09913 or K26211 or K26212.
- Guanosine + H2O → Xanthosine + Ammonia in the cytosol. guanosine aminohydrolase, encoded by K28932.
- ATP + dADP → ADP + dATP in the cytosol. ATP:dADP phosphotransferase, encoded by K00940 or K18533.
- Hydrogenobyrinate a,c diamide + Cobalt ion + ATP + H2O → Cob(II)yrinate a,c diamide + Orthophosphate + ADP + H+ in the cytosol. hydrogenobyrinic-acid-a,c-diamide:cobalt cobalt-ligase (ADP-forming), encoded by K02230 or K09882 or K09883.
- ATP + 2-(Formamido)-N1-(5'-phosphoribosyl)acetamidine → ADP + Orthophosphate + Aminoimidazole ribotide in the cytosol. 2-(formamido)-N1-(5-phosphoribosyl)acetamidine cyclo-ligase (ADP-forming), encoded by K01933 or K11787 or K11788.
- Guanidinoproclavaminic acid + H2O → Proclavaminic acid + Urea in the cytosol. amidinoproclavaminate amidinohydrolase, encoded by K12676.
- Propanoate + NAD+ → Acrylic acid + NADH + H+ in the cytosol. propanoate:NAD+ oxidoreductase, encoded by K26355.
- Acrylic acid → Propenoyl-CoA in the cytosol. R13454, encoded by K28070.
- Acrylic acid → Propanoate in the cytosol. R13556, encoded by K28483 or K28484.
- ATP + Propanoate + CoA → ADP + Orthophosphate + Propanoyl-CoA in the cytosol. propanoate:CoA ligase (ADP-forming), encoded by K01905 or K22224 or K24012.
- ATP + Propanoate + CoA → AMP + Diphosphate + Propanoyl-CoA in the cytosol. propanoate:CoA ligase (AMP-forming), encoded by K01895 or K01908.
- ATP + Propanoate → ADP + Propanoyl phosphate in the cytosol. ATP:propanoate phosphotransferase, encoded by K00925 or K00932 or K19697.
- Lactoyl-CoA + Propanoate → (S)-Lactate + Propanoyl-CoA in the cytosol. lactoyl-CoA:propanoate CoA-transferase, encoded by K01026.
- N-Formyl-L-glutamate + H2O → Formate + L-Glutamate in the cytosol. N-formyl-L-glutamate amidohydrolase, encoded by K01458.
- S-Adenosyl-L-methionine + Precorrin 2 → S-Adenosyl-L-homocysteine + Precorrin 3A + H+ in the cytosol. S-adenosyl-L-methionine:precorrin-4 C20-methyltransferase, encoded by K03394 or K13540.
- Precorrin 3A + Oxygen + NADH + H+ → Precorrin 3B + NAD+ + H2O in the cytosol. precorrin-3A,NADH:oxygen oxidoreductase (20-hydroxylating), encoded by K02229.
- S-Adenosyl-L-methionine + Precorrin 3B → S-Adenosyl-L-homocysteine + Precorrin 4 in the cytosol. S-adenosyl-L-methionine:precorrin-3B C17-methyltransferase, encoded by K05934 or K13540 or K13541.
- S-Adenosyl-L-methionine + Precorrin 4 → S-Adenosyl-L-homocysteine + Precorrin 5 in the cytosol. S-adenosyl-L-methionine:precorrin-4 C11 methyltransferase, encoded by K05936.
- Uroporphyrinogen III → Coproporphyrinogen III + 4 CO2 in the cytosol. uroporphyrinogen-III carboxy-lyase, encoded by K01599.
- Coproporphyrinogen III + 2 S-Adenosyl-L-methionine → Protoporphyrinogen IX + 2 CO2 + 2 L-Methionine + 2 5'-Deoxyadenosine in the cytosol. coproporphyrinogen-III:S-adenosyl-L-methionine oxidoreductase(decarboxylating), encoded by K02495.
- Protoporphyrinogen IX + 3 Oxygen → Protoporphyrin + 3 Hydrogen peroxide in the cytosol. protoporphyrinogen-IX:oxygen oxidoreductase, encoded by K00231.
- Coproporphyrinogen III + 3 Oxygen → Coproporphyrin III + 3 Hydrogen peroxide in the cytosol. coproporphyrinogen-III:oxygen oxidoreductase (coproporphyrin-forming), encoded by K00231.
- Coproporphyrinogen III + Oxygen → Protoporphyrinogen IX + 2 CO2 + 2 H2O in the cytosol. coproporphyrinogen:oxygen oxidoreductase (decarboxylating), encoded by K00228.
- Hydroxymethylbilane → Uroporphyrinogen I + H2O in the cytosol. rxn02265, no gene assigned.
- Uroporphyrinogen I → Coproporphyrinogen I + 4 CO2 in the cytosol. uroporphyrinogen I carboxy-lyase, encoded by K01599.
- 5-Aminolevulinate → (S)-4-Amino-5-oxopentanoate in the cytosol. (S)-4-amino-5-oxopentanoate 4,5-aminomutase, encoded by K01845.
- Ectoine + H2O → N(alpha)-Acetyl-L-2,4-diaminobutyrate in the cytosol. ectoine aminohydrolase, encoded by K15783.
- N(alpha)-Acetyl-L-2,4-diaminobutyrate + H2O → L-2,4-Diaminobutanoate + Acetate in the cytosol. N2-acetyl-L-2,4-diaminobutanoate amidohydrolase, encoded by K15784.
- L-2,4-Diaminobutanoate → 1,3-Diaminopropane + CO2 in the cytosol. L-2,4-diaminobutanoate carboxy-lyase, encoded by K13745.
- N-Acetylputrescine + H2O + Oxygen → N4-Acetylaminobutanal + Ammonia + Hydrogen peroxide in the cytosol. N-acetylputrescine:oxygen oxidoreductase(deaminating)(flavin-containing), encoded by K00274.
- N4-Acetylaminobutanal + NAD+ + H2O → 4-Acetamidobutanoate + NADH + H+ in the cytosol. N4-acetylaminobutanal:NAD+ oxidoreductase, encoded by K00128 or K00149 or K14085.
- ATP + Guanidinoacetate → ADP + Phosphoguanidinoacetate in the cytosol. ATP:guanidoacetate N-phosphotransferase, no gene assigned.
- S-Adenosyl-L-methionine + Guanidinoacetate → S-Adenosyl-L-homocysteine + Creatine in the cytosol. S-adenosyl-L-methionine:guanidinoacetate N-methyltransferase, encoded by K00542.
- ATP + Creatine → ADP + Phosphocreatine in the cytosol. ATP:creatine N-phosphotransferase, encoded by K00933 or K27382.
- Phosphocreatine → Creatinine + Orthophosphate in the cytosol. rxn05129, no gene assigned.
- Creatinine + H2O → Creatine in the cytosol. creatinine amidohydrolase, encoded by K01470.
- Creatine + H2O → Sarcosine + Urea in the cytosol. creatine amidinohydrolase, encoded by K08688.
- Creatinine + H2O → N-Methylhydantoin + Ammonia in the cytosol. creatinine iminohydrolase, encoded by K01485 or K03365.
- ATP + N-Methylhydantoin + 2 H2O → ADP + Orthophosphate + N-Carbamoylsarcosine in the cytosol. N-methylimidazolidine-2,4-dione amidohydrolase (ATP-hydrolysing), encoded by K01473 or K01474.
- N-Carbamoylsarcosine + H2O → Sarcosine + CO2 + Ammonia in the cytosol. N-carbamoylsarcosine amidohydrolase, encoded by K08687.
- 10-Formyltetrahydrofolate + UDP-L-Ara4N → Tetrahydrofolate + UDP-L-Ara4FN in the cytosol. rxn07475, encoded by K10011.
- UDP-L-Ara4FN + di-trans,poly-cis-Undecaprenyl phosphate → Undecaprenyl phosphate alpha-L-Ara4FN + UDP in the cytosol. UDP-4-deoxy-4-formamido-L-arabinose:undecaprenyl-phosphate 4-deoxy-4-formamido-L-arabinosyltransferase, encoded by K10012.
- Undecaprenyl phosphate alpha-L-Ara4FN + H2O → Undecaprenyl phosphate alpha-L-Ara4N + Formate in the cytosol. 4-deoxy-4-formamido-L-arabinose-phosphoundecaprenol amidohydrolase, encoded by K13014.
- 10-Formyltetrahydrofolate + NADP+ + H2O → Tetrahydrofolate + CO2 + NADPH + H+ in the cytosol. 10-formyltetrahydrofolate:NADP+ oxidoreductase, encoded by K00289.
- 10-Formyltetrahydrofolate + H2O → Formate + Tetrahydrofolate in the cytosol. 10-formyltetrahydrofolate amidohydrolase, encoded by K01433.
- 10-Formyltetrahydrofolate + GDP-4-amino-4,6-dideoxy-alpha-D-mannose → Tetrahydrofolate + GDP-N-formyl-alpha-D-perosamine in the cytosol. 10-formyltetrahydrofolate:GDP-alpha-D-perosamine N-formyltransferase, encoded by K00607.
- Dihydrolipoylprotein + NAD+ → Lipoylprotein + NADH + H+ in the cytosol. dihydrolipoylprotein:NAD+ oxidoreductase, encoded by K00382.
- Lipoylprotein + Lipoyl-carrier protein E2 → Glycine cleavage system H + Enzyme N6-(lipoyl)lysine in the cytosol. [glycine cleavage system H]-N6-lipoyl-L-lysine:[lipoyl-carrier protein]-L-lysine lipoyltransferase, encoded by K16869.
- ATP + (R)-Lipoate + Glycine cleavage system H → Lipoylprotein + AMP + Diphosphate in the cytosol. [glycine cleavage system H]-L-lysine:(R)-lipoate ligase (AMP-forming), encoded by K03800.
- Octanoyl-[acp] + Glycine cleavage system H → [Glycine cleavage system H]-N6-octanoyl-L-lysine + Acyl-carrier protein in the cytosol. octanoyl-[acp]:glycine-cleavage-system-H N-octanoyltransferase, encoded by K03801 or K23734 or K23735.
- [Glycine cleavage system H]-N6-octanoyl-L-lysine → Dihydrolipoylprotein in the cytosol. R12691, encoded by K09711 or K24689.
- Dihydrolipoylprotein + Lipoyl-carrier protein E2 → Glycine cleavage system H + Enzyme N6-(dihydrolipoyl)lysine in the cytosol. [glycine cleavage system H]-N6-[(R)-dihydrolipoyl]-L-lysine:[lipoyl-carrier protein E2]-L-lysine dihydrolipoyltransferase, encoded by K10105 or K16869.
- Enzyme N6-(dihydrolipoyl)lysine + NAD+ → Enzyme N6-(lipoyl)lysine + NADH + H+ in the cytosol. enzyme N6-(dihydrolipoyl)lysine:NAD+ oxidoreductase, encoded by K00382.
- 2-Methylpropanoyl-CoA + Enzyme N6-(dihydrolipoyl)lysine → CoA + [Dihydrolipoyllysine-residue (2-methylpropanoyl)transferase] S-(2-methylpropanoyl)dihydrolipoyllysine in the cytosol. 2-methylpropanoyl-CoA:enzyme N6-(dihydrolipoyl)lysine S-(2-methylpropanoyl)transferase, encoded by K09699.
- [Glycine cleavage system H]-N6-octanoyl-L-lysine + [Fe-S] cluster scaffold protein carrying a [4Fe-4S]2+ cluster + 2 S-Adenosyl-L-methionine + 2 Reduced [2Fe-2S] ferredoxin + 8 H+ → Dihydrolipoylprotein + [Fe-S] cluster scaffold protein + 2 Hydrogen sulfide + 4 Fe2+ + 2 L-Methionine + 2 5'-Deoxyadenosine + 2 Oxidized [2Fe-2S] ferredoxin in the cytosol. [glycine cleavage system H]-N6-octanoyl-L-lysine:[Fe-S] cluster scaffold protein carrying a [4Fe-4S]2+ cluster sulfurtransferase, encoded by K03644.
- (R)-(Homo)3-citrate → cis-(Homo)3-aconitate + H2O in the cytosol. (R)-(homo)3-citrate hydro-lyase, encoded by K16792 or K16793.
- cis-(Homo)3-aconitate + H2O → (-)-threo-Iso(homo)3-citrate in the cytosol. (-)-threo-iso(homo)3-citrate hydro-lyase, encoded by K16792 or K16793.
- (R)-(Homo)2-citrate → (-)-threo-Iso(homo)2-citrate in the cytosol. (R)-(homo)2-citrate hydro-lyase [(-)-threo-iso(homo)2-citrate forming], encoded by K16792 or K16793.
- 4-Hydroxybutyryl-CoA → Crotonoyl-CoA + H2O in the cytosol. 4-hydroxybutanoyl-CoA hydro-lyase, encoded by K14534.
- Ferulate + CoA + ATP → Feruloyl-CoA + Products of ATP breakdown in the cytosol. trans-ferulate:CoASH ligase (ATP-hydrolysing), encoded by K12508.
- ATP + trans-Cinnamate + CoA → AMP + Diphosphate + Cinnamoyl-CoA in the cytosol. trans-cinnamate:CoA ligase (AMP-forming), encoded by K01904.
- trans-Cinnamate → trans-3-Hydroxycinnamate in the cytosol. rxn04596, no gene assigned.
- trans-3-Hydroxycinnamate + Oxygen + NADH + H+ → trans-2,3-Dihydroxycinnamate + H2O + NAD+ in the cytosol. (2E)-3-(3-hydroxyphenyl)prop-2-enoate,NADH:oxygen oxidoreductase (2-hydroxylating), encoded by K05712.
- trans-2,3-Dihydroxycinnamate + Oxygen → 2-Hydroxy-6-ketononatrienedioate in the cytosol. (2E)-3-(2,3-dihydroxyphenyl)prop-2-enoate:oxygen 1,2-oxidoreductase (decyclizing), encoded by K05713.
- 2-Hydroxy-6-ketononatrienedioate + H2O → 2-Hydroxy-2,4-pentadienoate + Fumarate in the cytosol. (2Z,4E,7E)-2-hydroxy-6-oxonona-2,4,7-triene-1,9-dioate fumarylhydrolase, encoded by K05714.
- trans-Cinnamate + Oxygen + NADH + H+ → cis-3-(3-Carboxyethenyl)-3,5-cyclohexadiene-1,2-diol + NAD+ in the cytosol. trans-cinnamate,NADH:oxygen oxidoreductase (2,3-hydroxylating), encoded by K00529 or K05708 or K05709 or K05710.
- cis-3-(3-Carboxyethenyl)-3,5-cyclohexadiene-1,2-diol + NAD+ → trans-2,3-Dihydroxycinnamate + NADH + H+ in the cytosol. (2E)-3-(cis-5,6-dihydroxycyclohexa-1,3-dien-1-yl)prop-2-enoate:NAD+ oxidoreductase, encoded by K05711.
- 2-Deoxy-D-ribose 5-phosphate + ADP → Deoxyribose + ATP in the cytosol. ATP:2-deoxy-D-ribose 5-phosphotransferase, encoded by K00852 or K28747.
- Thymidine + Orthophosphate → Thymine + 2-Deoxy-D-ribose 1-phosphate in the cytosol. thymidine:phosphate deoxy-alpha-D-ribosyltransferase, encoded by K00756 or K00758 or K09913.
- dTTP + H2O → dTDP + Orthophosphate in the cytosol. dTTP nucleotidohydrolase, encoded by K01510 or K14641 or K14642.
- Demethyldecarbamoylnovobiocin + S-Adenosyl-L-methionine → Decarbamoylnovobiocin + S-Adenosyl-L-homocysteine in the cytosol. S-adenosyl-L-methionine:demethyldecarbamoylnovobiocin 4''-O-methyltransferase, encoded by K12712.
- ATP + (R)-2-Aza-beta-tyrosine + Peptidyl-carrier protein → AMP + Diphosphate + (R)-2-Aza-beta-tyrosyl-[pcp] in the cytosol. (R)-2-aza-beta-tyrosine:[peptidyl-carrier protein] ligase (AMP-forming), encoded by K21228.
- Tetracenomycin F2 → Tetracenomycin F1 + H2O in the cytosol. tetracenomycin-F2 hydro-lyase (tetracenomycin-F1-forming), encoded by K15968.
- Tetracenomycin F1 + Oxygen → Tetracenomycin D3 + H2O in the cytosol. tetracenomycin-F1:oxygen C5-monooxygenase, encoded by K15969.
- Tetracenomycin D3 → Tetracenomycin B3 in the cytosol. rxn04533, encoded by K15886.
- S-Adenosyl-L-methionine + Tetracenomycin B3 → S-Adenosyl-L-homocysteine + Tetracenomycin B2 in the cytosol. S-adenosyl-L-methionine:tetracenomycin-B3 O-methyltransferase, encoded by K15971.
- Tetracenomycin B2 + 2 Oxygen + H2O + 2 NADPH + 2 H+ → 8-Demethyltetracenomycin C + 2 NADP+ + 2 H2O in the cytosol. tetracenomycin-B2,NADPH:oxygen oxidoreductase (8-demethyltetracenomycin-C-forming), encoded by K15972.
- dTDP-L-rhamnose + 8-Demethyltetracenomycin C → dTDP + 8-Demethyl-8-alpha-L-rhamnosyltetracenomycin C in the cytosol. dTDP-beta-L-rhamnose:8-demethyltetracenomycin-C alpha-L-rhamnosyltransferase, encoded by K19566.
- S-Adenosyl-L-methionine + 8-Demethyl-8-alpha-L-rhamnosyltetracenomycin C → S-Adenosyl-L-homocysteine + 8-Demethyl-8-(2-O-methyl-alpha-L-rhamnosyl)tetracenomycin C in the cytosol. S-adenosyl-L-methionine:8-demethyl-8-alpha-L-rhamnosyltetracenomycin-C 2'-O-methyltransferase, encoded by K19567.
- S-Adenosyl-L-methionine + 8-Demethyl-8-(2-O-methyl-alpha-L-rhamnosyl)tetracenomycin C → S-Adenosyl-L-homocysteine + 8-Demethyl-8-(2,3-di-O-methyl-alpha-L-rhamnosyl)tetracenomycin C in the cytosol. S-adenosyl-L-methionine:8-demethyl-8-(2-methoxy-alpha-L-rhamnosyl)tetracenomycin-C 3'-O-methyltransferase, encoded by K19568.
- S-Adenosyl-L-methionine + 8-Demethyl-8-(2,3-di-O-methyl-alpha-L-rhamnosyl)tetracenomycin C → S-Adenosyl-L-homocysteine + 8-Demethyl-8-(2,3,4-tri-O-methyl-alpha-L-rhamnosyl)tetracenomycin C in the cytosol. S-adenosyl-L-methionine:8-demethyl-8-(2,3-di-O-methoxy-alpha-L-rhamnosyl)tetracenomycin-C 4'-O-methyltransferase, encoded by K19569.
- S-Adenosyl-L-methionine + 8-Demethyl-8-(2,3,4-tri-O-methyl-alpha-L-rhamnosyl)tetracenomycin C → S-Adenosyl-L-homocysteine + Elloramycin A in the cytosol. S-adenosyl-L-methionine:8-demethyl-8-(2,3,4-tri-O-methyl-alpha-L-rhamnosyl)tetracenomycin-C O-methyltransferase, encoded by K19570.
- Tetracenomycin B3 → Tetracenomycin E in the cytosol. rxn04534, encoded by K15970.
- Tetracenomycin E + S-Adenosyl-L-methionine → Tetracenomycin A2 + S-Adenosyl-L-homocysteine in the cytosol. S-adenosyl-L-methionine:tetracenomycin-E O-methyltransferase, encoded by K15971.
- Tetracenomycin A2 + 2 Oxygen + H2O + 2 NADPH + 2 H+ → Tetracenomycin C + 2 NADP+ + 2 H2O in the cytosol. tetracenomycin-A2,NADPH:oxygen oxidoreductase (tetracenomycin-C-forming), encoded by K15972.
- 3,5,7,9,11,13,15,17,19-Nonaoxo-eicosanoyl-[acp] → 7,12-Decaketide intermediate 1 + H2O in the cytosol. R09268, encoded by K15885.
- 7,12-Decaketide intermediate 1 → Decaketide tricyclic intermediate in the cytosol. R09350, encoded by K14250.
- 3-Oxostearoyl-[acp] + NADPH + H+ → (3R)-3-Hydroxyoctadecanoyl-[acyl-carrier protein] + NADP+ in the cytosol. 3oxoacyl-acp reductase (c18:0), encoded by K00059 or K11533.
- (3R)-3-Hydroxyoctadecanoyl-[acyl-carrier protein] → (2E)-Octadecenoyl-[acp] + H2O in the cytosol. 3hydroxyacyl-acp dehydratase (c18:0), encoded by K02372 or K11533.
- (2E)-Octadecenoyl-[acp] + NADH + H+ → Octadecanoyl-[acyl-carrier protein] + NAD+ in the cytosol. octadecanoyl-[acp]:NAD+ trans-2-oxidoreductase, encoded by K00208 or K02371 or K11533.
- Octadecanoyl-[acyl-carrier protein] + H2O → Acyl-carrier protein + Octadecanoic acid in the cytosol. octadecanoyl-[acyl-carrier protein] hydrolase, encoded by K10782.
- Octadecanoyl-[acyl-carrier protein] + H. pylori KDO2-lipid IVA → Stearoyl-KDO2-lipid IVA + Acyl-carrier protein in the cytosol. octadecanoyl-[acyl-carrier protein]:KDO2-lipid-IVA O-octadecanoyltransferase, encoded by K02517.
- Tetradecanoyl-[acp] + Stearoyl-KDO2-lipid IVA → H. pylori KDO2-lipid A + Acyl-carrier protein in the cytosol. tetradecanoyl-[acyl-carrier protein]:octadecanoyl-KDO2-lipid-IVA O-tetradecanoyltransferase, encoded by K09778.
- H. pylori KDO2-lipid A + H2O → 1-Dephospho-KDO2-lipid A + Orthophosphate in the cytosol. hexa-acylated-KDO2-lipid-A phosphohydrolase, encoded by K12977.
- Ultra-long-chain di-unsaturated acyl-[acyl-carrier protein] + Malonyl-[acyl-carrier protein] → Ultra-long-chain di-unsaturated 3-oxo-fatty acyl-[acyl-carrier protein] + CO2 + Acyl-carrier protein in the cytosol. ultra-long-chain-di-unsaturated-acyl-[acyl-carrier protein]:malonyl-[acyl-carrier protein] C-acyltransferase (decarboxylating), encoded by K27070.
- Long-chain acyl-[acyl-carrier protein] + Malonyl-[acyl-carrier protein] → Long-chain 3-oxoacyl-[acyl-carrier protein] + CO2 + Acyl-carrier protein in the cytosol. long-chain-acyl-[acyl-carrier protein]:malonyl-[acyl-carrier protein] C-acyltransferase (decarboxylating), encoded by K11609.
- Malonyl-[acp] methyl ester + Malonyl-[acyl-carrier protein] → 3-Ketoglutaryl-[acp] methyl ester + CO2 + Acyl-carrier protein in the cytosol. malonyl-[acyl-carrier protein]-methyl-ester:malonyl-[acyl-carrier protein] C-acyltransferase, encoded by K00647 or K09458.
- 3-Ketoglutaryl-[acp] methyl ester + NADPH + H+ → 3-Hydroxyglutaryl-[acp] methyl ester + NADP+ in the cytosol. 3-hydroxyglutaryl-[acp]-methyl-ester:NADP+ oxidoreductase, encoded by K00059.
- 3-Hydroxyglutaryl-[acp] methyl ester → Enoylglutaryl-[acp] methyl ester + H2O in the cytosol. 3-hydroxyglutaryl-[acp]-methyl-ester hydro-lyase, encoded by K02372.
- Enoylglutaryl-[acp] methyl ester + NADPH + H+ → Glutaryl-[acp] methyl ester + NADP+ in the cytosol. glutaryl-[acp]-methyl-ester:NADP+ oxidoreductase, encoded by K00208.
- Glutaryl-[acp] methyl ester + Malonyl-[acyl-carrier protein] → 3-Ketopimeloyl-[acp] methyl ester + CO2 + Acyl-carrier protein in the cytosol. glutaryl-[acp]-methyl-ester:malonyl-[acyl-carrier protein] C-acyltransferase (decarboxylating), encoded by K00647 or K09458.
- 3-Ketopimeloyl-[acp] methyl ester + NADPH + H+ → 3-Hydroxypimeloyl-[acp] methyl ester + NADP+ in the cytosol. 3-hydroxypimeloyl-[acp]-methyl-ester:NADP+ oxidoreductase, encoded by K00059.
- 3-Hydroxypimeloyl-[acp] methyl ester → Enoylpimeloyl-[acp] methyl ester + H2O in the cytosol. 3-hydroxypimeloyl-[acp]-methyl-ester hydro-lyase, encoded by K02372.
- Enoylpimeloyl-[acp] methyl ester + NADPH + H+ → Pimeloyl-[acyl-carrier protein] methyl ester + NADP+ in the cytosol. pimelyl-[acyl-carrier protein]-methyl-ester:NADP+ oxidoreductase, encoded by K00208.
- Pimeloyl-[acyl-carrier protein] methyl ester + H2O → Pimeloyl-[acyl-carrier protein] + Methanol in the cytosol. pimeloyl-[acyl-carrier protein]-methyl-ester hydrolase, encoded by K02170 or K09789 or K19560 or K19561.
- Acyl-[acyl-carrier protein] + Malonyl-[acyl-carrier protein] → 3-Oxoacyl-[acyl-carrier protein] + CO2 + Acyl-carrier protein in the cytosol. acyl-[acyl-carrier-protein]:malonyl-[acyl-carrier-protein] C-acyltransferase (decarboxylating), encoded by K00647 or K09458.
- Butyryl-[acp] + Malonyl-[acyl-carrier protein] → 3-Oxohexanoyl-[acp] + CO2 + Acyl-carrier protein in the cytosol. butyryl-[acyl-carrier protein]:malonyl-[acyl-carrier-protein] C-acyltransferase (decarboxylating), encoded by K00647 or K00665 or K00667 or K09458 or K11533.
- Octanoyl-[acp] + Malonyl-[acyl-carrier protein] → 3-Oxodecanoyl-[acp] + CO2 + Acyl-carrier protein in the cytosol. octanoyl-[acyl-carrier protein]:malonyl-[acyl-carrier-protein] C-acyltransferase (decarboxylating), encoded by K00647 or K00665 or K00667 or K09458 or K11533.
- Ultra-long-chain mono-unsaturated acyl-[acyl-carrier protein] + Malonyl-[acyl-carrier protein] → Ultra-long-chain mono-unsaturated 3-oxo-fatty acyl-[acyl-carrier protein] + CO2 + Acyl-carrier protein in the cytosol. ultra-long-chain-mono-unsaturated-acyl-[acyl-carrier protein]:malonyl-[acyl-carrier protein] C-acyltransferase (decarboxylating), encoded by K11609.
- Decanoyl-[acp] + Malonyl-[acyl-carrier protein] → 3-Oxododecanoyl-[acp] + CO2 + Acyl-carrier protein in the cytosol. decanoyl-[acyl-carrier protein]:malonyl-[acyl-carrier-protein] C-acyltransferase (decarboxylating), encoded by K00647 or K00665 or K00667 or K09458 or K11533.
- Hexanoyl-[acp] + Malonyl-[acyl-carrier protein] → 3-Oxooctanoyl-[acp] + CO2 + Acyl-carrier protein in the cytosol. hexanoyl-[acyl-carrier protein]:malonyl-[acyl-carrier-protein] C-acyltransferase (decarboxylating), encoded by K00647 or K00665 or K00667 or K09458 or K11533.
- S-Adenosyl-L-methionine + Malonyl-[acyl-carrier protein] → S-Adenosyl-L-homocysteine + Malonyl-[acp] methyl ester in the cytosol. S-adenosyl-L-methionine:malonyl-[acyl-carrier protein] O-methyltransferase, encoded by K02169.
- Dodecanoyl-[acyl-carrier protein] + Malonyl-[acyl-carrier protein] → 3-Oxotetradecanoyl-[acp] + CO2 + Acyl-carrier protein in the cytosol. dodecanoyl-[acyl-carrier-protein]:malonyl-[acyl-carrier-protein] C-acyltransferase (decarboxylating), encoded by K00647 or K00665 or K00667 or K09458 or K11533.
- Tetradecanoyl-[acp] + Malonyl-[acyl-carrier protein] → 3-Oxohexadecanoyl-[acp] + CO2 + Acyl-carrier protein in the cytosol. tetradecanoyl-[acyl-carrier protein]:malonyl-[acyl-carrier-protein] C-acyltransferase (decarboxylating), encoded by K00647 or K00665 or K00667 or K09458 or K11533.
- Very-long-chain acyl-[acyl-carrier protein] + Malonyl-[acyl-carrier protein] → Very-long-chain 3-oxoacyl-[acyl-carrier protein] + CO2 + Acyl-carrier protein in the cytosol. very-long-chain-acyl-[acyl-carrier protein]:malonyl-[acyl-carrier protein] C-acyltransferase (decarboxylating), encoded by K11609.
- Prefumagillin → Fumagillin in the cytosol. R13147, encoded by K22575.
- Dihydromonacolin L acid + Oxygen + [Reduced NADPH---hemoprotein reductase] → 3alpha-Hydroxy-3,5-dihydromonacolin L acid + [Oxidized NADPH---hemoprotein reductase] + H2O in the cytosol. dihydromonacolin L acid,[reduced NADPH---hemoprotein reductase]:oxygen oxidoreductase (3-hydroxylating), encoded by K20980.
- 3alpha-Hydroxy-3,5-dihydromonacolin L acid → Monacolin L acid + H2O in the cytosol. 3alpha-hydroxy-3,5-dihydromonacolin L acid hydro-lyase, encoded by K20980.
- Monacolin L acid + Oxygen + [Reduced NADPH---hemoprotein reductase] → Monacolin J acid + [Oxidized NADPH---hemoprotein reductase] + H2O in the cytosol. monacolin L acid,[reduced NADPH---hemoprotein reductase]:oxygen oxidoreductase (8-hydroxylating), encoded by K20980.
- dTDP-4-ethylamino-3-O-methyl-2,4-dideoxy-L-threo-pentopyranose + Calicheamicin PsAg → dTDP + Calicheamicin alpha1(I) in the cytosol. dTDP-4-ethylamino-3-O-methyl-2,4-dideoxy-L-threo-pentopyranose:calicheamicin-PsAg 4-ethylamino-3-O-methyl-2,4-dideoxy-L-threo-pentosyltransferase, encoded by K21262.
- dTDP-3-O-methyl-beta-L-rhamnose + Calicheamicin alpha1(I) → dTDP + Calicheamicin gamma(1)I in the cytosol. dTDP-3'-O-methyl-beta-L-rhamnose:calicheamicin-alpha1(I) 3'-O-methyl-beta-L-rhamnosyltransferase, encoded by K21263.
- dTDP-3-O-methyl-beta-L-rhamnose + Calicheamicin PsAg → dTDP + Calicheamicin alpha3(I) in the cytosol. dTDP-3'-O-methyl-beta-L-rhamnose:calicheamicin-PsAg 3'-O-methyl-beta-L-rhamnosyltransferase, encoded by K21263.
- dTDP-4-ethylamino-3-O-methyl-2,4-dideoxy-L-threo-pentopyranose + Calicheamicin alpha3(I) → dTDP + Calicheamicin gamma(1)I in the cytosol. dTDP-4-ethylamino-3-O-methyl-2,4-dideoxy-L-threo-pentopyranose:calicheamicin-alpha3(I) 4-ethylamino-3-O-methyl-2,4-dideoxy-L-threo-pentosyltransferase, encoded by K21262.
- Adenosine + H2O → Inosine + Ammonia in the cytosol. adenosine aminohydrolase, encoded by K01488 or K05810 or K19572.
- Adenosine + H2O → Adenine + D-Ribose in the cytosol. adenosine ribohydrolase, encoded by K01239.
- ATP + Adenosine → ADP + AMP in the cytosol. ATP:adenosine 5'-phosphotransferase, encoded by K00856.
- Adenosine + Orthophosphate → Adenine + alpha-D-Ribose 1-phosphate in the cytosol. adenosine:phosphate alpha-D-ribosyltransferase, encoded by K03783 or K03784 or K05810 or K09913.
- dTDP-4-oxo-5-C-methyl-L-rhamnose + NADH + H+ → dTDP-5-dimethyl-L-lyxose + NAD+ in the cytosol. dTDP-5-dimethyl-L-lyxose:NAD+ 4-oxidoreductase, encoded by K17625.
- 4-Demethylpremithramycinone + S-Adenosyl-L-methionine → Premithramycinone + S-Adenosyl-L-homocysteine in the cytosol. S-adenosyl-L-methionine:4-demethylpremithramycinone O-methyltransferase, encoded by K15959.
- Premithramycinone + dTDP-D-olivose → Premithramycin A1 + dTDP in the cytosol. dTDP-D-olivose:premithramycinone D-olivosyltransferase, encoded by K15960.
- Premithramycin A1 + dTDP-D-oliose → Premithramycin A2' + dTDP in the cytosol. dTDP-D-oliose:premithramycin-A1 D-oliosyltransferase, encoded by K15961.
- Premithramycin A2' + dTDP-D-mycarose → Premithramycin A3' + dTDP in the cytosol. rxn04550, encoded by K15960 or K15962.
- Premithramycin A3' + S-Adenosyl-L-methionine → Premithramycin A3 + S-Adenosyl-L-homocysteine in the cytosol. S-adenosyl-L-methionine:premithramycin-A3' C-methyltransferase, encoded by K15963.
- Premithramycin A3 + dTDP-D-olivose → 3A-Deolivosylpremithramycin B + dTDP in the cytosol. dTDP-D-olivose:premithramycin-A3 D-olivosyltransferase, encoded by K15964.
- 3A-Deolivosylpremithramycin B + dTDP-D-olivose → Premithramycin B + dTDP in the cytosol. dTDP-D-olivose:3A-deolivosylpremithramycin-B D-olivosyltransferase, encoded by K15965.
- Premithramycin B + NADPH + H+ + Oxygen → Mithramycin DK + NADP+ + CO2 in the cytosol. premithramycin-B,NADPH:oxygen oxidoreductase, encoded by K15966.
- Mithramycin DK → Mithramycin in the cytosol. R09354, encoded by K15967.
- S-Adenosyl-L-methionine + delta-Tocotrienol → S-Adenosyl-L-homocysteine + beta-Tocotrienol in the cytosol. S-adenosyl-L-methionine:delta-tocotrienol 5-O-methyltransferase, encoded by K05928.
- S-Adenosyl-L-methionine + 8-Amino-8-demethylriboflavin → S-Adenosyl-L-homocysteine + 8-Demethyl-8-(methylamino)riboflavin in the cytosol. S-adenosyl-L-methionine:8-amino-8-demethylriboflavin N-methyltransferase, encoded by K22269.
- S-Adenosyl-L-methionine + 8-Demethyl-8-(methylamino)riboflavin → S-Adenosyl-L-homocysteine + Roseoflavin in the cytosol. S-adenosyl-L-methionine:8-demethyl-8-(methylamino)riboflavin N-methyltransferase, encoded by K22269.
- Cobalt-dihydro-precorrin 6 + S-Adenosyl-L-methionine → Cobalt-precorrin 7 + S-Adenosyl-L-homocysteine + CO2 in the cytosol. S-adenosyl-L-methionine:cobalt-precorrin-6B C15-methyltransferase (C12-decarboxylating), encoded by K00595 or K02191.
- Cobalt-precorrin 7 + S-Adenosyl-L-methionine → Cobalt-precorrin 8 + S-Adenosyl-L-homocysteine in the cytosol. S-adenosyl-L-methionine:cobalt-precorrin-7 C5-methyltransferase, encoded by K00595 or K03399.
- Cobalt-precorrin 8 → Cobyrinate in the cytosol. precorrin-8 11,12-methylmutase, encoded by K06042.
- S-Adenosyl-L-methionine + (2R)-2-Hydroxy-4-(methylsulfanyl)butanoate → S-Adenosyl-L-homocysteine + (2R)-4-(Dimethylsulfaniumyl)-2-hydroxybutanoate in the cytosol. S-adenosyl-L-methionine:(2R)-2-hydroxy-4-(methylsulfanyl)butanoate S-methyltransferase, encoded by K24666 or K28065.
- (2R)-4-(Dimethylsulfaniumyl)-2-hydroxybutanoate → S,S-Dimethyl-beta-propiothetin in the cytosol. R13447, encoded by K28065 or K28066.
- S,S-Dimethyl-beta-propiothetin + ATP + CoA → Dimethyl sulfide + Propenoyl-CoA + ADP + Orthophosphate in the cytosol. R13453, encoded by K28072.
- S,S-Dimethyl-beta-propiothetin → Dimethyl sulfide + Acrylic acid in the cytosol. S,S-dimethyl-beta-propiothetin dimethyl-sulfide-lyase, encoded by K16953 or K28067 or K28068 or K28069.
- S,S-Dimethyl-beta-propiothetin + H2O → Dimethyl sulfide + 3-Hydroxypropanoate in the cytosol. R13452, encoded by K28073.
- dTDP-3-amino-3,4,6-trideoxy-D-glucose + 2 S-Adenosyl-L-methionine → dTDP-D-desosamine + 2 S-Adenosyl-L-homocysteine in the cytosol. S-adenosyl-L-methionine:dTDP-3-amino-3,4,6-trideoxy-alpha-D-glucopyranose 3-N,N-dimethyltransferase, encoded by K13311 or K13326.
- Fe-coproporphyrin III + 2 S-Adenosyl-L-methionine → Heme + 2 CO2 + 2 5'-Deoxyadenosine + 2 L-Methionine in the cytosol. Fe-coproporphyrin III:S-adenosyl-L-methionine oxidoreductase (decarboxylating), encoded by K22227.
- Cobalt-precorrin 4 + S-Adenosyl-L-methionine → Cobalt-precorrin 5A + S-Adenosyl-L-homocysteine in the cytosol. cobalt-precorrin-4 methyltransferase, encoded by K05936.
- Cobalt-precorrin 5A + H2O → Cobalt-precorrin 5B + Acetaldehyde in the cytosol. cobalt-precorrin 5A acylhydrolase, encoded by K02189 or K13541.
- Cobalt-precorrin 5B + S-Adenosyl-L-methionine → Cobalt-precorrin 6 + S-Adenosyl-L-homocysteine in the cytosol. S-adenosyl-L-methionine:cobalt-precorrin-5B (C1)-methyltransferase, encoded by K02188.
- Cobalt-precorrin 6 + NADH + H+ → Cobalt-dihydro-precorrin 6 + NAD+ in the cytosol. cobalt-precorrin-6B:NAD+ oxidoreductase, encoded by K05895.
- S-Adenosyl-L-methionine + Dihydrosterigmatocystin → S-Adenosyl-L-homocysteine + Dihydro-O-methylsterigmatocystin in the cytosol. S-adenosyl-L-methionine:dihydrosterigmatocystin 8-O-methyltransferase, encoded by K17650.
- Dihydro-O-methylsterigmatocystin + 2 [Reduced NADPH---hemoprotein reductase] + 2 Oxygen → Aflatoxin B2 + 2 [Oxidized NADPH---hemoprotein reductase] + H2O + Methanol + CO2 in the cytosol. 8-O-methyldihydrosterigmatocystin,[reduced NADPH---hemoprotein reductase]:oxygen oxidoreductase (aflatoxin-B forming), encoded by K17651.
- Dihydro-O-methylsterigmatocystin → Aflatoxin G2 in the cytosol. R10482, no gene assigned.
- S-Adenosyl-L-methionine → S-Adenosyl-L-homocysteine in the cytosol. rxn04551, encoded by K17462.
- 2 S-Adenosyl-L-methionine + dTDP-3-amino-2,3,6-trideoxy-4-keto-D-glucose → 2 S-Adenosyl-L-homocysteine + dTDP-3-N,N-dimethylamino-2,3,6-trideoxy-4-keto-D-glucose in the cytosol. S-adenosyl-L-methionine:dTDP-3-amino-2,3,6-trideoxy-4-keto-D-glucose 3-N,N-dimethyltransferase, encoded by K13326.
- dTDP-3-N,N-dimethylamino-2,3,6-trideoxy-4-keto-D-glucose → dTDP-3-N,N-dimethylamino-4-oxo-2,3,6-trideoxy-L-allose in the cytosol. dTDP-3-N,N-dimethylamino-2,3,6-trideoxy-4-keto-D-glucose 5-epimerase, encoded by K16438.